Pathway: Oxidative phosphorylation - Candidatus Profftella armatura (Diaphorina cf. continua)
KEGG pathway parm00190
Organism: Candidatus Profftella armatura (Diaphorina cf. continua) (Prokaryotes > Bacteria > Betaproteobacteria > Profftella)
Derived from the reference map by orthology, which does not show that the pathway is active here.
Only part of this genome's gene assignments is listed here.
Class: Metabolism > Energy metabolism

## Reactions
Succinate + Quinone => Fumarate + Hydroquinone. Quinone + Succinate <=> Hydroquinone + Fumarate (R02164, EC 1.3.5.1). Catalysed by succinate dehydrogenase flavoprotein subunit: sdhA (PADco_0770); succinate dehydrogenase iron-sulfur subunit: sdhB (PADco_0780); succinate dehydrogenase cytochrome b subunit: sdhC (PADco_0750); succinate dehydrogenase membrane anchor subunit: sdhD (PADco_0760).
Ubiquinone + NADH + H+ => Ubiquinol + NAD+. Ubiquinone + NADH + H+ + 4 H+ <=> Ubiquinol + NAD+ + 4 H+ (R11945, EC 7.1.1.2). Catalysed by NADH-quinone oxidoreductase subunit A: nuoA (PADco_1060); NADH-quinone oxidoreductase subunit B: nuoB (PADco_1070); NADH-quinone oxidoreductase subunit C: nuoC (PADco_1080); NADH-quinone oxidoreductase subunit D: nuoD (PADco_1090); NADH-quinone oxidoreductase subunit E: nuoE (PADco_1100); NADH-quinone oxidoreductase subunit F: nuoF (PADco_1110); NADH-quinone oxidoreductase subunit G: nuoG (PADco_1120); NADH-quinone oxidoreductase subunit H: nuoH (PADco_1130); NADH-quinone oxidoreductase subunit I: nuoI (PADco_1140); NADH-quinone oxidoreductase subunit J: nuoJ (PADco_1150); NADH-quinone oxidoreductase subunit K: nuoK (PADco_1160); NADH-quinone oxidoreductase subunit L: nuoL (PADco_1170); NADH-quinone oxidoreductase subunit M: nuoM (PADco_1180); NADH-quinone oxidoreductase subunit N: nuoN (PADco_1190).

## Other genes on the map
ppa (PADco_1630): inorganic pyrophosphatase [K01507; EC 3.6.1.1]
atpB (PADco_2090): F-type H+-transporting ATPase subunit a [K02108]
atpF (PADco_2070): F-type H+-transporting ATPase subunit b [K02109]
atpE (PADco_2080): F-type H+-transporting ATPase subunit c [K02110]
atpA (PADco_2050): F-type H+/Na+-transporting ATPase subunit alpha [K02111; EC 7.1.2.2, 7.2.2.1]
atpD (PADco_2030): F-type H+/Na+-transporting ATPase subunit beta [K02112; EC 7.1.2.2, 7.2.2.1]
atpH (PADco_2060): F-type H+-transporting ATPase subunit delta [K02113]
atpC (PADco_2020): F-type H+-transporting ATPase subunit epsilon [K02114]
atpG (PADco_2040): F-type H+-transporting ATPase subunit gamma [K02115]
cyoB (PADco_1780): cytochrome o ubiquinol oxidase subunit I [K02298; EC 7.1.1.3]
cyoD (PADco_1800): cytochrome o ubiquinol oxidase subunit IV [K02300]

## Modules complete in this genome
NADH:quinone oxidoreductase, prokaryotes (M00144)
Succinate dehydrogenase, prokaryotes (M00149)
F-type ATPase, prokaryotes and chloroplasts (M00157)
